One subsystem of 376_genome (pavan-kumar-s/community_modelling), a genome-scale metabolic model of an organism or community that the file does not name: 15 reactions and 3 genes.

1. ATP:2'-deoxy-5-hydroxymethylcytidine-5'-diphosphate phosphotransferase, EC 2.7.4.6
   ATP + 2'-Deoxy-5-hydroxymethylcytidine-5'-diphosphate ⇌ ADP + 2'-Deoxy-5-hydroxymethylcytidine-5'-triphosphate  (cytosol)
   Genes: NODE_10_151721_151263

2. ATP:UDP phosphotransferase, EC 2.7.4.6
   ATP + UDP ⇌ ADP + UTP  (cytosol)
   Genes: NODE_10_151721_151263

3. ATP:GDP phosphotransferase, EC 2.7.4.6
   ATP + GDP ⇌ ADP + GTP  (cytosol)
   Genes: NODE_10_151721_151263

4. ATP:nucleoside-diphosphate phosphotransferase, EC 2.7.4.6
   ATP + NDP ⇌ ADP + NTP  (cytosol)
   Genes: NODE_10_151721_151263

5. ATP:CDP phosphotransferase, EC 2.7.4.6
   ATP + CDP ⇌ ADP + CTP  (cytosol)
   Genes: NODE_10_151721_151263

6. ATP:IDP phosphotransferase, EC 2.7.4.6
   ATP + IDP ⇌ ADP + ITP  (cytosol)
   Genes: NODE_10_151721_151263

7. ATP:dAMP phosphotransferase, EC 2.7.4.3
   H+ + ATP + dAMP ⇌ ADP + dADP  (cytosol)
   Genes: NODE_2_709773_709207

8. ATP:dADP phosphotransferase, EC 2.7.4.6
   ATP + dADP ⇌ ADP + dATP  (cytosol)
   Genes: NODE_10_151721_151263

9. ATP:(d)GMP phosphotransferase, EC 2.7.4.8
   H+ + ATP + dGMP ⇌ ADP + dGDP  (cytosol)
   Genes: NODE_7_37715_37164

10. ATP:dGDP phosphotransferase, EC 2.7.4.6
   ATP + dGDP ⇌ ADP + dGTP  (cytosol)
   Genes: NODE_10_151721_151263

11. ATP:dTMP phosphotransferase, EC 2.7.4.12, 2.7.4.13, 2.7.4.9
   H+ + ATP + dTMP ⇌ ADP + dTDP  (cytosol)

12. ATP:dTDP phosphotransferase, EC 2.7.4.6
   ATP + dTDP ⇌ ADP + TTP  (cytosol)
   Genes: NODE_10_151721_151263

13. ATP:dCDP phosphotransferase, EC 2.7.4.6
   ATP + dCDP ⇌ ADP + dCTP  (cytosol)
   Genes: NODE_10_151721_151263

14. ATP:dUDP phosphotransferase, EC 2.7.4.6
   ATP + dUDP ⇌ ADP + dUTP  (cytosol)
   Genes: NODE_10_151721_151263

15. ATP:dIDP phosphotransferase, EC 2.7.4.6
   ATP + dIDP ⇌ ADP + dITP  (cytosol)
   Genes: NODE_10_151721_151263

Subsystem: purine deoxyribonucleosides salvage